A KEGG organism pathway
Organism: Cellvibrio sp. KY-GH-1 (Prokaryotes > Bacteria > other Gammaproteobacteria > Cellvibrio)
Projected from a reference pathway through KEGG orthologs, so not all of it need apply to this organism.

Reactions:
* L-Leucine <=> 4-Methyl-2-oxopentanoate. L-Leucine + 2-Oxoglutarate <=> 4-Methyl-2-oxopentanoate + L-Glutamate (R01090, EC 2.6.1.42). Catalysed by branched-chain amino acid aminotransferase: ilvE (D0C16_07685), D0C16_14660.
* Enzyme N6-(dihydrolipoyl)lysine => Enzyme N6-(lipoyl)lysine. Enzyme N6-(dihydrolipoyl)lysine + NAD+ <=> Enzyme N6-(lipoyl)lysine + NADH + H+ (R07618, EC 1.8.1.4). Catalysed by dihydrolipoyl dehydrogenase: lpdA (D0C16_01830), lpdA (D0C16_18090).
* (S)-3-Hydroxy-3-methylglutaryl-CoA => Acetoacetate. (S)-3-Hydroxy-3-methylglutaryl-CoA <=> Acetyl-CoA + Acetoacetate (R01360, EC 4.1.3.4). Catalysed by hydroxymethylglutaryl-CoA lyase: D0C16_21520.
* 2-Methylbut-2-enoyl-CoA => (2S,3S)-3-Hydroxy-2-methylbutanoyl-CoA. (2S,3S)-3-Hydroxy-2-methylbutanoyl-CoA <=> 2-Methylbut-2-enoyl-CoA + H2O (R04204, EC 4.2.1.17). Catalysed by 3-hydroxyacyl-CoA dehydrogenase / enoyl-CoA hydratase / 3-hydroxybutyryl-CoA epimerase / enoyl-CoA isomerase: fadB (D0C16_02585).
* (2S,3S)-3-Hydroxy-2-methylbutanoyl-CoA <=> 2-Methylacetoacetyl-CoA. (2S,3S)-3-Hydroxy-2-methylbutanoyl-CoA + NAD+ <=> 2-Methylacetoacetyl-CoA + NADH + H+ (R04203, EC 1.1.1.35). Catalysed by 3-hydroxyacyl-CoA dehydrogenase / enoyl-CoA hydratase / 3-hydroxybutyryl-CoA epimerase / enoyl-CoA isomerase: fadB.
* 2-Methylacetoacetyl-CoA => Propanoyl-CoA + Acetyl-CoA. Propanoyl-CoA + Acetyl-CoA <=> CoA + 2-Methylacetoacetyl-CoA (R00927, EC 2.3.1.16). Catalysed by acetyl-CoA acyltransferase: fadA (D0C16_02590), D0C16_12895.
* Acetyl-CoA <=> Acetoacetyl-CoA. 2 Acetyl-CoA <=> CoA + Acetoacetyl-CoA (R00238, EC 2.3.1.16). Catalysed by acetyl-CoA acyltransferase: fadA, D0C16_12895.
* 2-Methylprop-2-enoyl-CoA => (S)-3-Hydroxyisobutyryl-CoA. 2-Methylprop-2-enoyl-CoA + H2O <=> (S)-3-Hydroxyisobutyryl-CoA (R04224, EC 4.2.1.17). Catalysed by 3-hydroxyacyl-CoA dehydrogenase / enoyl-CoA hydratase / 3-hydroxybutyryl-CoA epimerase / enoyl-CoA isomerase: fadB.
* 3-Methylcrotonyl-CoA <=> 3-Hydroxyisovaleryl-CoA. 3-Hydroxyisovaleryl-CoA <=> 3-Methylcrotonyl-CoA + H2O (R04137, EC 4.2.1.17). Catalysed by 3-hydroxyacyl-CoA dehydrogenase / enoyl-CoA hydratase / 3-hydroxybutyryl-CoA epimerase / enoyl-CoA isomerase: fadB.
* L-Valine <=> 3-Methyl-2-oxobutanoic acid. L-Valine + 2-Oxoglutarate <=> 3-Methyl-2-oxobutanoic acid + L-Glutamate (R01214, EC 2.6.1.42). Catalysed by branched-chain amino acid aminotransferase: ilvE, D0C16_14660.
* L-Isoleucine <=> (S)-3-Methyl-2-oxopentanoic acid. L-Isoleucine + 2-Oxoglutarate <=> (S)-3-Methyl-2-oxopentanoic acid + L-Glutamate (R02199, EC 2.6.1.42). Catalysed by branched-chain amino acid aminotransferase: ilvE, D0C16_14660.

This pathway is Valine, leucine and isoleucine degradation - Cellvibrio sp. KY-GH-1.
KEGG pathway ceg00280
Class: Metabolism > Amino acid metabolism
